One subsystem of Path2Models BMID000000140633, a genome-scale metabolic model of Buchnera aphidicola str. Ak (Acyrthosiphon kondoi): 35 reactions and 46 genes.
The model assigns no subsystems; reactions are grouped by the KEGG pathway of their KEGG reaction, so a group may be only a fragment of its pathway. Arrows are two-way because the pipeline did not curate directions.

- UDP + ADP <=> ATP + UMP(2-) in the intracellular. ATP:UMP phosphotransferase (EC 2.7.4.14, 2.7.4.22, 2.7.4.25, 2.7.4.4), encoded by BAKON_234 or BAKON_312.
- H(+) + orotidine 5'-phosphate(3-) <=> CO(2) + UMP(2-) in the intracellular. orotidine-5'-phosphate carboxy-lyase (UMP-forming) (EC 4.1.1.23), encoded by BAKON_272 or MetaCyc_BU270_MONOMER.
- orotate + succinate(2-) <=> (S)-dihydroorotate + fumarate(2-) in the intracellular. (S)-dihydroorotate:fumarate oxidoreductase (EC 1.3.98.1), encoded by BAKON_365.
- H2O + (S)-dihydroorotate <=> H(+) + N-carbamoyl-L-aspartate(2-) in the intracellular. (S)-dihydroorotate amidohydrolase (EC 3.5.2.3), encoded by BAKON_336 or MetaCyc_BU334_MONOMER.
- H(+) + N-carbamoyl-L-aspartate(2-) + phosphate <=> carbamoyl phosphate(2-) + L-aspartate(1-) in the intracellular. carbamoyl-phosphate:L-aspartate carbamoyltransferase (EC 2.1.3.2), encoded by BAKON_372 or BAKON_373 or MetaCyc_BU369_MONOMER or MetaCyc_BU370_MONOMER.
- H2O + 2 ATP + L-glutamine zwitterion + bicarbonate <=> 2 H(+) + carbamoyl phosphate(2-) + 2 ADP + L-glutamate + phosphate in the intracellular. hydrogen-carbonate:L-glutamine amido-ligase (ADP-forming, carbamate-phosphorylating) (EC 6.3.5.5), encoded by BAKON_143 or BAKON_144 or MetaCyc_BU144_MONOMER or MetaCyc_BU145_MONOMER.
- 2 H(+) + CTP(3-) + ADP + L-glutamate + phosphate <=> UTP (3-) + H2O + ATP + L-glutamine zwitterion in the intracellular. UTP:L-glutamine amido-ligase (ADP-forming) (EC 6.3.4.2), encoded by BAKON_419 or MetaCyc_BU416_MONOMER.
- diphosphate(3-) + A 3'-phosphopolynucleotide <=> UTP (3-) + A 3'-phosphopolynucleotide in the intracellular. UTP:RNA uridylyltransferase (EC 2.7.7.48, 2.7.7.52, 2.7.7.6), encoded by BAKON_033 or BAKON_034 or BAKON_504.
- UDP + A 3'-phosphopolynucleotide <=> A 3'-phosphopolynucleotide + phosphate in the intracellular. polyribonucleotide:phosphate uridylyltransferase (EC 2.7.7.8), encoded by BAKON_376.
- A 3'-phosphopolynucleotide + CTP(3-) <=> diphosphate(3-) + A 3'-phosphopolynucleotide in the intracellular. CTP:RNA cytidylyltransferase (DNA-directed) (EC 2.7.7.48, 2.7.7.6), encoded by BAKON_033 or BAKON_034 or BAKON_504.
- CDP + A 3'-phosphopolynucleotide <=> A 3'-phosphopolynucleotide + phosphate in the intracellular. polyribonucleotide:phosphate cytidylyltransferase (EC 2.7.7.8), encoded by BAKON_376.
- orotate + 5-phosphoribosyl diphosphate <=> diphosphate(3-) + orotidine 5'-phosphate(3-) in the intracellular. Orotidine-5'-phosphate:diphosphate phospho-alpha-D-ribosyl-transferase (EC 2.4.2.10), encoded by BAKON_567 or MetaCyc_BU559_MONOMER.
- diphosphate(3-) + DNA <=> dCTP(3-) + DNA in the intracellular. Deoxycytidine triphosphate:DNA deoxynucleotidyltransferase (DNA-directed) (EC 2.7.7.7), encoded by BAKON_011 or BAKON_240 or BAKON_250 or BAKON_356 or BAKON_434 or BAKON_448 or BAKON_486.
- H(+) + H2O + dCTP(3-) <=> NH4(+) + dUTP(3-) in the intracellular. dCTP aminohydrolase (EC 3.5.4.13, 3.5.4.14), encoded by BAKON_107 or MetaCyc_BU108_MONOMER.
- H2O + dUTP(3-) <=> H(+) + diphosphate(3-) + dUMP in the intracellular. dUTP nucleotidohydrolase (EC 3.6.1.19, 3.6.1.23), encoded by BAKON_568 or MetaCyc_BU560_MONOMER.
- dUDP + ADP <=> dUMP + ATP in the intracellular. ATP:dUMP phosphotransferase (EC 2.7.4.14, 2.7.4.22, 2.7.4.25, 2.7.4.4, 2.7.4.9, 2.7.4.-), encoded by BAKON_355.
- (6R)-5,10-methylenetetrahydrofolate + dUMP <=> dTMP + dihydrofolate(2-) in the intracellular. 5,10-Methylenetetrahydrofolate:dUMP C-methyltransferase (EC 2.1.1.45), encoded by BAKON_443 or MetaCyc_BU440_MONOMER.
- dTDP + ADP <=> dTMP + ATP in the intracellular. ATP:dTMP phosphotransferase (EC 2.7.4.12, 2.7.4.9), encoded by BAKON_355 or MetaCyc_BU353_MONOMER.
- diphosphate(3-) + DNA <=> dTTP(3-) + DNA in the intracellular. deoxythymidine triphosphate:DNA deoxynucleotidyltransferase (DNA-directed) (EC 2.7.7.7), encoded by BAKON_011 or BAKON_240 or BAKON_250 or BAKON_356 or BAKON_434 or BAKON_448 or BAKON_486.
- H(+) + dTDP + ATP <=> dTTP(3-) + ADP in the intracellular. ATP:dTDP phosphotransferase (EC 2.7.4.6), encoded by MetaCyc_BU484_MONOMER.
- H(+) + ATP + dUDP <=> dUTP(3-) + ADP in the intracellular. ATP:dUDP phosphotransferase (EC 2.7.4.6), encoded by MetaCyc_BU484_MONOMER.
- H(+) + H2O + CTP(3-) <=> UTP (3-) + NH4(+) in the intracellular. CTP aminohydrolase (EC 3.5.4.13), encoded by BAKON_107.
- 2 H(+) + CTP(3-) + ADP + phosphate <=> UTP (3-) + NH4(+) + ATP in the intracellular. UTP:ammonia ligase (ADP-forming) (EC 6.3.4.2), encoded by BAKON_419.
- H(+) + UDP + ATP <=> UTP (3-) + ADP in the intracellular. ATP:UDP phosphotransferase (EC 2.7.4.6), encoded by MetaCyc_BU484_MONOMER.
- H(+) + ATP + dCDP <=> dCTP(3-) + ADP in the intracellular. ATP:dCDP phosphotransferase (EC 2.7.4.6), encoded by MetaCyc_BU484_MONOMER.
- orotate + a quinol <=> a quinone + (S)-dihydroorotate in the intracellular. (S)-dihydroorotate:quinone oxidoreductase (EC 1.3.5.2), encoded by BAKON_365.
- H(+) + NADH(2-) + orotate <=> (S)-dihydroorotate + NAD(+) in the intracellular. (S)-dihydroorotate:NAD+ oxidoreductase (EC 1.3.1.14, 1.3.3.2, 1.3.99.11), encoded by BAKON_365.
- CDP + ADP <=> ATP + CMP in the intracellular. ATP:CMP phosphotransferase (EC 2.7.4.14, 2.7.4.25, 2.7.4.3), encoded by BAKON_312.
- 2'-deoxyuridine + phosphate <=> uracil + 2-deoxy-alpha-D-ribose 1-phosphate(2-) in the intracellular. deoxyuridine:orthophosphate 2-deoxy-D-ribosyltransferase (EC 2.4.2.1, 2.4.2.2, 2.4.2.23, 2.4.2.4), encoded by BAKON_547.
- H(+) + CDP + ATP <=> CTP(3-) + ADP in the intracellular. ATP:CDP phosphotransferase (EC 2.7.4.3, 2.7.4.6), encoded by MetaCyc_BU484_MONOMER.
- thioredoxin + UDP <=> thioredoxin disulfide + H2O + dUDP in the intracellular. 2'-Deoxyuridine 5'-diphosphate:oxidized-thioredoxin 2'-oxidoreductase (EC 1.17.4.1), encoded by BAKON_178 or BAKON_179 or MetaCyc_BU178_MONOMER or MetaCyc_BU179_MONOMER.
- H(+) + thioredoxin disulfide + NADPH <=> thioredoxin + NADP(+) in the intracellular. NADPH:oxidized-thioredoxin oxidoreductase (EC 1.6.4.5, 1.8.1.9), encoded by BAKON_316 or MetaCyc_BU314_MONOMER.
- thioredoxin + CDP <=> thioredoxin disulfide + H2O + dCDP in the intracellular. 2'-Deoxycytidine diphosphate:oxidized-thioredoxin 2'-oxidoreductase (EC 1.17.4.1), encoded by BAKON_178 or BAKON_179 or MetaCyc_BU178_MONOMER or MetaCyc_BU179_MONOMER.
- dCDP + ADP <=> dCMP(2-) + ATP in the intracellular. ATP:dCMP phosphotransferase (EC 2.7.4.14, 2.7.4.25, 2.7.4.-), encoded by BAKON_312.
- H2O + dCDP <=> H(+) + dCMP(2-) + phosphate in the intracellular. dCDP nucleotidohydrolase (EC 3.6.1.12, 3.6.1.15, 3.6.1.19, 3.6.1.6, 3.6.1.9), encoded by BAKON_312.

Genes: BAKON_178, BAKON_179, MetaCyc_BU178_MONOMER, MetaCyc_BU179_MONOMER, BAKON_234, BAKON_312, BAKON_143, BAKON_144, MetaCyc_BU144_MONOMER, MetaCyc_BU145_MONOMER, BAKON_372, BAKON_373, MetaCyc_BU369_MONOMER, MetaCyc_BU370_MONOMER, BAKON_336, MetaCyc_BU334_MONOMER, BAKON_365, BAKON_567, MetaCyc_BU559_MONOMER, BAKON_376, BAKON_033, BAKON_034, BAKON_504, BAKON_107, BAKON_419, MetaCyc_BU416_MONOMER, BAKON_316, MetaCyc_BU314_MONOMER, MetaCyc_BU108_MONOMER, BAKON_011, BAKON_240, BAKON_250, BAKON_356, BAKON_434, BAKON_448, BAKON_486, BAKON_568, MetaCyc_BU560_MONOMER, BAKON_355, BAKON_547, BAKON_443, MetaCyc_BU440_MONOMER, MetaCyc_BU353_MONOMER, BAKON_272, MetaCyc_BU270_MONOMER, MetaCyc_BU484_MONOMER

Subsystem: Pyrimidine metabolism